Galactose Degradation/Leloir Pathway (SMP0429836)

Organism: Escherichia albertii KF1
Category: Metabolite Pathway / Metabolic
Propagated by homology from SMP0000903

Summary
The degradation of galactose, also known as Leloir pathway, requires 3 main enzymes once Beta-D-galactose has been converted to galactose through an Aldose-1-epimerase. These are: galactokinase , galactose-1-phosphate uridylyltransferase and UDP-glucose 4-epimerase. Beta-D-galactose can be uptaken from the environment through a galactose proton symporter. It can also be produced by lactose degradation involving a lactose permease to uptake lactose from the environment and a beta-galactosidase to turn lactose into Beta-D-galactose. Galactose is degraded through the following process: Beta-D-galactose is introduced into the cytoplasm through a galactose proton symporter, or it can be synthesized from an alpha lactose that is introduced into the cytoplasm through a lactose permease. Alpha lactose interacts with water through a beta-galactosidase resulting in a beta-D-glucose and beta-D-galactose. Beta-D-galactose is isomerized into D-galactose. D-Galactose undergoes phosphorylation through a galactokinase, hence producing galactose 1 phosphate. On the other side of the pathway, a gluose-1-phosphate (product of the interaction of alpha-D-glucose 6-phosphate with a phosphoglucomutase resulting in a alpha-D-glucose-1-phosphate, an isomer of Glucose 1-phosphate, or an isomer of Beta-D-glucose 1-phosphate) interacts with UTP and a hydrogen ion in order to produce a uridine diphosphate glucose. This is followed by the interaction of galactose-1-phosphate with an established amount of uridine diphosphate glucose through a galactose-1-phosphate uridylyltransferase, which in turn output a glucose-1-phosphate and a uridine diphosphate galactose. The glucose -1-phosphate is transformed into a uridine diphosphate glucose through UTP--glucose-1-phosphate uridylyltransferase. The product, uridine diphosphate glucose, can undergo a reversible reaction in which it can be turned into uridine diphosphategalactose through an UDP-glucose 4-epimerase, and so the cycle can keep going as long as more lactose or galactose is imported into the cell.